One subsystem of halo_keggmodel_1 (Halo-GEM), a genome-scale metabolic model of an organism that the file does not name: 43 reactions and 37 genes.

1. ATP:L-methionine S-adenosyltransferase, EC 2.5.1.6
   Orthophosphate + Diphosphate + S-Adenosyl-L-methionine ⇌ H2O + ATP + L-Methionine  (system)
   Genes: g1983
   Note: Included by getKEGGModelFromOrganism (using HMMs)

2. S-Adenosyl-L-methionine:L-homocysteine S-methyltransferase, EC 2.1.1.10
   S-Adenosyl-L-methionine + L-Homocysteine ⇌ S-Adenosyl-L-homocysteine + L-Methionine  (system)
   Genes: g0769 or g0770
   Note: Included by getKEGGModelFromOrganism (using HMMs)

3. S-Adenosyl-L-homocysteine homocysteinylribohydrolase, EC 3.2.2.9
   H2O + S-Adenosyl-L-homocysteine ⇌ Adenine + S-Ribosyl-L-homocysteine  (system)
   Genes: g3916
   Note: Included by getKEGGModelFromOrganism (using HMMs)

4. methylthioadenosine methylthioribohydrolase, EC 3.2.2.9, 3.2.2.16
   H2O + 5'-Methylthioadenosine ⇌ Adenine + 5-Methylthio-D-ribose  (system)
   Genes: g3916
   Note: Included by getKEGGModelFromOrganism (using HMMs)

5. ATP:S5-methyl-5-thio-D-ribose 1-phosphotransferase, EC 2.7.1.100
   ATP + 5-Methylthio-D-ribose ⇌ ADP + S-Methyl-5-thio-D-ribose 1-phosphate  (system)
   Genes: g1396
   Note: Included by getKEGGModelFromOrganism (using HMMs)

6. 5-Methylthio-5-deoxy-D-ribose-1-phosphate ketol-isomerase, EC 5.3.1.23
   S-Methyl-5-thio-D-ribose 1-phosphate ⇌ S-Methyl-5-thio-D-ribulose 1-phosphate  (system)
   Genes: g1392
   Note: Included by getKEGGModelFromOrganism (using HMMs)

7. S-methyl-5-thio-D-ribulose-1-phosphate hydro-lyase, EC 4.2.1.109
   S-Methyl-5-thio-D-ribulose 1-phosphate ⇌ H2O + 2,3-Diketo-5-methylthiopentyl-1-phosphate  (system)
   Genes: g1393
   Note: Included by getKEGGModelFromOrganism (using HMMs)

8. 5-(methylthio)-2,3-dioxopentyl-phosphate phosphohydrolase (isomerizing), EC 3.1.3.77
   H2O + 2,3-Diketo-5-methylthiopentyl-1-phosphate ⇌ Orthophosphate + 1,2-Dihydroxy-5-(methylthio)pent-1-en-3-one  (system)
   Genes: g1394
   Note: Included by getKEGGModelFromOrganism (using HMMs)

9. 1,2-dihydroxy-5-(methylthio)pent-1-en-3-one:oxygen oxidoreductase (formate- and CO-forming), EC 1.13.11.53
   Oxygen + 1,2-Dihydroxy-5-(methylthio)pent-1-en-3-one ⇌ Formate + CO + 3-(Methylthio)propanoate  (system)
   Genes: g1395
   Note: Included by getKEGGModelFromOrganism (using HMMs)

10. N-Formyl-L-methionine amidohydrolase, EC 3.5.1.31
   H2O + N-Formylmethionine ⇌ Formate + L-Methionine  (system)
   Genes: g2576
   Note: Included by getKEGGModelFromOrganism (using HMMs)

11. 1,2-dihydroxy-5-(methylthio)pent-1-en-3-one:oxygen oxidoreductase (formate-forming), EC 1.13.11.54
   Oxygen + 1,2-Dihydroxy-5-(methylthio)pent-1-en-3-one ⇌ Formate + 4-Methylthio-2-oxobutanoic acid  (system)
   Genes: g1395
   Note: Included by getKEGGModelFromOrganism (using HMMs)

12. 2-keto-4-methylthiobutyrate transamination, EC 2.6.1.5, 2.6.1.57
   L-Glutamate + 4-Methylthio-2-oxobutanoic acid ⇌ 2-Oxoglutarate + L-Methionine  (system)
   Genes: g3648
   Note: Included by getKEGGModelFromOrganism (using HMMs)

13. L-cysteine:2-oxoglutarate aminotransferase, EC 2.6.1.1
   2-Oxoglutarate + L-Cysteine ⇌ Glutamate + Mercaptopyruvate  (system)
   Genes: g2312 or g3648
   Note: Included by getKEGGModelFromOrganism (using HMMs)

14. 3-mercaptopyruvate:sulfide sulfurtransferase, EC 2.8.1.2
   Thioredoxin + Mercaptopyruvate ⇌ Pyruvate + Hydrogen sulfide + Thioredoxin disulfide  (system)
   Genes: g0439
   Note: Included by getKEGGModelFromOrganism (using HMMs)

15. L-cysteine hydrogen-sulfide-lyase (deaminating; pyruvate-forming), EC 4.4.1.1, 4.4.1.8, 4.4.1.28
   H2O + L-Cysteine ⇌ Ammonia + Pyruvate + Hydrogen sulfide  (system)
   Genes: g2339
   Note: Included by getKEGGModelFromOrganism (using HMMs)

16. L-cystathionine L-homocysteine-lyase (deaminating; pyruvate-forming), EC 4.4.1.8
   H2O + L-Cystathionine ⇌ Ammonia + Pyruvate + L-Homocysteine  (system)
   Genes: g2339
   Note: Included by getKEGGModelFromOrganism (using HMMs)

17. 5-Methyltetrahydrofolate:L-homocysteine S-methyltransferase, EC 2.1.1.13
   L-Homocysteine + 5-Methyltetrahydrofolate ⇌ L-Methionine + Tetrahydrofolate  (system)
   Genes: g3853
   Note: Included by getKEGGModelFromOrganism (using HMMs)

18. 5-Methyltetrahydropteroyltri-L-glutamate:L-homocysteine S-methyltransferase, EC 2.1.1.14
   L-Homocysteine + 5-Methyltetrahydropteroyltri-L-glutamate ⇌ L-Methionine + Tetrahydropteroyltri-L-glutamate  (system)
   Genes: g1203
   Note: Included by getKEGGModelFromOrganism (using HMMs)

19. O-acetyl-L-homoserine:hydrogen sulfide S-(3-amino-3-carboxypropyl)transferase;, EC 2.5.1.49
   Hydrogen sulfide + O-Acetyl-L-homoserine ⇌ Acetate + L-Homocysteine  (system)
   Genes: g1569
   Note: Included by getKEGGModelFromOrganism (using HMMs)

20. O-acetyl-L-serine:thiosulfate 2-amino-2-carboxyethyltransferase, EC 2.5.1.144
   Thiosulfate + O-Acetyl-L-serine ⇌ Acetate + S-Sulfo-L-cysteine  (system)
   Genes: g0274
   Note: Included by getKEGGModelFromOrganism (using HMMs)

21. O4-succinyl-L-homoserine:hydrogen sulfide S-(3-amino-3-carboxypropyl)transferase;, EC 2.5.1.48, 2.5.1.-
   Hydrogen sulfide + O-Succinyl-L-homoserine ⇌ Succinate + L-Homocysteine  (system)
   Genes: g3643
   Note: Included by getKEGGModelFromOrganism (using HMMs)

22. S-(5-deoxy-D-ribos-5-yl)-L-homocysteine homocysteine-lyase [(4S)-4,5-dihydroxypentan-2,3-dione-forming], EC 4.4.1.21
   S-Ribosyl-L-homocysteine ⇌ L-Homocysteine + (S)-4,5-Dihydroxypentane-2,3-dione  (system)
   Genes: g1036
   Note: Included by getKEGGModelFromOrganism (using HMMs)

23. L-cysteate:2-oxoglutarate aminotransferase, EC 2.6.1.1
   2-Oxoglutarate + L-Cysteate ⇌ L-Glutamate + 3-Sulfopyruvate  (system)
   Genes: g2312 or g3648
   Note: Included by getKEGGModelFromOrganism (using HMMs)

24. 3-sulfino-L-alanine:2-oxoglutarate aminotransferase, EC 2.6.1.1
   2-Oxoglutarate + 3-Sulfino-L-alanine ⇌ L-Glutamate + 3-Sulfinylpyruvate  (system)
   Genes: g2312 or g3648
   Note: Included by getKEGGModelFromOrganism (using HMMs)

25. 2-aminobutanoate:2-oxoglutarate aminotransferase, EC 2.6.1.42
   2-Oxoglutarate + (S)-2-Aminobutanoate ⇌ L-Glutamate + 2-Oxobutanoate  (system)
   Genes: g2635 or g2530
   Note: Included by getKEGGModelFromOrganism (using HMMs)

26. L-glutamate:2-aminobutanoate gamma-ligase (ADP-forming), EC 6.3.2.2
   ATP + L-Glutamate + (S)-2-Aminobutanoate ⇌ ADP + Orthophosphate + gamma-L-Glutamyl-L-2-aminobutyrate  (system)
   Genes: g0615
   Note: Included by getKEGGModelFromOrganism (using HMMs)

27. gamma-L-glutamyl-L-2-aminobutyrate:glycine ligase (ADP-forming), EC 6.3.2.3
   ATP + Glycine + gamma-L-Glutamyl-L-2-aminobutyrate ⇌ ADP + Orthophosphate + Ophthalmate  (system)
   Genes: g1965
   Note: Included by getKEGGModelFromOrganism (using HMMs)

28. (2R)-3-sulfolactate:NAD+ oxidoreductase, EC 1.1.1.37, 1.1.1.337
   NAD+ + (2R)-3-Sulfolactate ⇌ NADH + H+ + 3-Sulfopyruvate  (system)
   Genes: g0610
   Note: Included by getKEGGModelFromOrganism (using HMMs)

29. (2R)-3-sulfolactate:NADP+ oxidoreductase, EC 1.1.1.338
   NADP+ + (2R)-3-Sulfolactate ⇌ NADPH + H+ + 3-Sulfopyruvate  (system)
   Genes: g2834
   Note: Included by getKEGGModelFromOrganism (using HMMs)

30. S-adenosyl-L-methionine:DNA (cytosine-5-)-methyltransferase, EC 2.1.1.37
   S-Adenosyl-L-methionine + DNA cytosine ⇌ S-Adenosyl-L-homocysteine + DNA 5-methylcytosine  (system)
   Genes: g3788
   Note: Included by getKEGGModelFromOrganism (using HMMs)

31. S-adenosyl-L-methionine carboxy-lyase [(5-deoxy-5-adenosyl)(3-aminopropyl)methylsulfonium-forming], EC 4.1.1.50
   S-Adenosyl-L-methionine + H+ ⇌ CO2 + S-Adenosylmethioninamine  (system)
   Genes: g0993
   Note: Included by getKEGGModelFromOrganism (using HMMs)

32. S-adenosylmethioninamine:putrescine 3-aminopropyltransferase, EC 2.5.1.16
   Putrescine + S-Adenosylmethioninamine ⇌ 5'-Methylthioadenosine + Spermidine  (system)
   Genes: g1742
   Note: Included by getKEGGModelFromOrganism (using HMMs)

33. S-adenosylmethioninamine:spermidine 3-aminopropyltransferase, EC 2.5.1.16, 2.5.1.22
   Spermidine + S-Adenosylmethioninamine ⇌ 5'-Methylthioadenosine + Spermine  (system)
   Genes: g1742
   Note: Included by getKEGGModelFromOrganism (using HMMs)

34. acyl-[acyl-carrier protein]:S-adenosyl-L-methionine acyltranserase (lactone-forming, methylthioadenosine-releasing), EC 2.3.1.184
   S-Adenosyl-L-methionine + Acyl-[acyl-carrier protein] ⇌ 5'-Methylthioadenosine + Acyl-carrier protein + N-Acyl-L-homoserine lactone  (system)
   Genes: g0799
   Note: Included by getKEGGModelFromOrganism (using HMMs)

35. ATP:L-aspartate 4-phosphotransferase, EC 2.7.2.4
   ATP + L-Aspartate ⇌ ADP + 4-Phospho-L-aspartate  (system)
   Genes: g2700
   Note: Included by getKEGGModelFromOrganism (using HMMs)

36. L-Aspartate-4-semialdehyde:NADP+ oxidoreductase (phosphorylating), EC 1.2.1.11
   NADP+ + Orthophosphate + L-Aspartate 4-semialdehyde ⇌ NADPH + H+ + 4-Phospho-L-aspartate  (system)
   Genes: g3632
   Note: Included by getKEGGModelFromOrganism (using HMMs)

37. acetyl-CoA:L-serine O-acetyltransferase, EC 2.3.1.30
   Acetyl-CoA + L-Serine ⇌ CoA + O-Acetyl-L-serine  (system)
   Genes: g2615
   Note: Included by getKEGGModelFromOrganism (using HMMs)

38. L-Homoserine:NAD+ oxidoreductase, EC 1.1.1.3
   NAD+ + L-Homoserine ⇌ NADH + H+ + L-Aspartate 4-semialdehyde  (system)
   Genes: g2405
   Note: Included by getKEGGModelFromOrganism (using HMMs)

39. L-homoserine:NADP+ oxidoreductase, EC 1.1.1.3
   NADP+ + L-Homoserine ⇌ NADPH + H+ + L-Aspartate 4-semialdehyde  (system)
   Genes: g2405
   Note: Included by getKEGGModelFromOrganism (using HMMs)

40. Acetyl-CoA:L-homoserine O-acetyltransferase, EC 2.3.1.31
   Acetyl-CoA + L-Homoserine ⇌ CoA + O-Acetyl-L-homoserine  (system)
   Genes: g2316 or g2661
   Note: Included by getKEGGModelFromOrganism (using HMMs)

41. Succinyl-CoA:L-homoserine O-succinyltransferase, EC 2.3.1.46
   Succinyl-CoA + L-Homoserine ⇌ CoA + O-Succinyl-L-homoserine  (system)
   Genes: g2316 or g2661
   Note: Included by getKEGGModelFromOrganism (using HMMs)

42. L-methionine:oxidized-thioredoxin S-oxidoreductase, EC 1.8.4.13, 1.8.4.14
   Thioredoxin + L-Methionine S-oxide → H2O + L-Methionine + Thioredoxin disulfide  (system)
   Genes: g3662
   Note: Included by getKEGGModelFromOrganism (using HMMs)

43. L-cystine thiocysteine-lyase (deaminating; pyruvate-forming), EC 4.4.1.1, 4.4.1.8, 4.4.1.35
   H2O + L-Cystine → Ammonia + Pyruvate + Thiocysteine  (system)
   Genes: g2339
   Note: Included by getKEGGModelFromOrganism (using HMMs)

Subsystem: Cysteine and methionine metabolism